pyruvate fermentation to hexanol (engineered) in an organism or community that the file does not name
Subsystem of Andres (Talon-Jost/SynCom), a genome-scale metabolic model of an organism or community that the file does not name. It holds 37 reactions and 13 genes.

1. Acetyl-CoA:acetyl-CoA C-acetyltransferase, EC 2.3.1.16, 2.3.1.9
   2 Acetyl-CoA ⇌ CoA + Acetoacetyl-CoA  (cytosol)
   Genes: gnl_DSMZ_unitig_0_quiver_consensus_1513526_1514725 or gnl_DSMZ_unitig_0_quiver_consensus_2000494_2001696 or gnl_DSMZ_unitig_0_quiver_consensus_2124950_2126107 or gnl_DSMZ_unitig_0_quiver_consensus_2321746_2320571 or gnl_DSMZ_unitig_0_quiver_consensus_3199167_3200357 or gnl_DSMZ_unitig_0_quiver_consensus_4998920_4997742

2. (S)-3-Hydroxybutanoyl-CoA:NAD+ oxidoreductase, EC 1.1.1.35
   NAD + (S)-3-Hydroxybutyryl-CoA ⇌ H+ + NADH + Acetoacetyl-CoA  (cytosol)
   Genes: gnl_DSMZ_unitig_0_quiver_consensus_2001733_2003865 or gnl_DSMZ_unitig_0_quiver_consensus_2122759_2124903

3. (S)-3-Hydroxybutanoyl-CoA hydro-lyase, EC 4.2.1.55
   (S)-3-Hydroxybutyryl-CoA ⇌ H2O + Crotonyl-CoA  (cytosol)
   Genes: gnl_DSMZ_unitig_0_quiver_consensus_3618203_3617436 or gnl_DSMZ_unitig_0_quiver_consensus_5261290_5261757

4. Butanoyl-CoA:(acceptor) 2,3-oxidoreductase, EC 1.3.1.44
   H+ + NADH + Crotonyl-CoA → NAD + Butyryl-CoA  (cytosol)
   Genes: gnl_DSMZ_unitig_0_quiver_consensus_2883828_2885018

5. butanoyl-CoA:acetyl-CoA C-butanoyltransferase, EC 2.3.1.16
   Acetyl-CoA + Butyryl-CoA ⇌ CoA + 3-Oxohexanoyl-CoA  (cytosol)
   Genes: gnl_DSMZ_unitig_0_quiver_consensus_3199167_3200423

6. (S)-Hydroxyhexanoyl-CoA:NAD+ oxidoreductase, EC 1.1.1.35
   NAD + (S)-Hydroxyhexanoyl-CoA ⇌ H+ + NADH + 3-Oxohexanoyl-CoA  (cytosol)
   Genes: gnl_DSMZ_unitig_0_quiver_consensus_2001733_2003865 or gnl_DSMZ_unitig_0_quiver_consensus_2122759_2124903

7. (3R)-3-Hydroxybutanoyl-CoA hydro-lyase, EC 4.2.1.55
   (R)-3-Hydroxybutanoyl-CoA ⇌ H2O + Crotonyl-CoA  (cytosol)
   Genes: gnl_DSMZ_unitig_0_quiver_consensus_3618203_3617436 or gnl_DSMZ_unitig_0_quiver_consensus_5261290_5261757

8. rxn03874, EC 4.2.1.55
   H2O + H+ + Crotonyl-CoA ⇌ 3-Hydroxybutanoyl-CoA  (cytosol)
   Genes: gnl_DSMZ_unitig_0_quiver_consensus_3618203_3617436 or gnl_DSMZ_unitig_0_quiver_consensus_5261290_5261757

9. (S)-3-Hydroxydodecanoyl-CoA hydro-lyase, EC 4.2.1.74
   (S)-3-Hydroxydodecanoyl-CoA ⇌ H2O + (2E)-Dodecenoyl-CoA  (cytosol)
   Genes: gnl_DSMZ_unitig_0_quiver_consensus_2001733_2003865 or gnl_DSMZ_unitig_0_quiver_consensus_2122759_2124903

10. (S)-3-Hydroxyhexadecanoyl-CoA:NAD+ oxidoreductase, EC 1.1.1.35
   NAD + (S)-3-Hydroxyhexadecanoyl-CoA ⇌ H+ + NADH + 3-Oxopalmitoyl-CoA  (cytosol)
   Genes: gnl_DSMZ_unitig_0_quiver_consensus_2001733_2003865 or gnl_DSMZ_unitig_0_quiver_consensus_2122759_2124903

11. (S)-3-Hydroxyhexadecanoyl-CoA hydro-lyase, EC 4.2.1.74
   (S)-3-Hydroxyhexadecanoyl-CoA ⇌ H2O + (2E)-Hexadecenoyl-CoA  (cytosol)
   Genes: gnl_DSMZ_unitig_0_quiver_consensus_2001733_2003865 or gnl_DSMZ_unitig_0_quiver_consensus_2122759_2124903

12. (S)-3-Hydroxydodecanoyl-CoA:NAD+ oxidoreductase, EC 1.1.1.35
   NAD + (S)-3-Hydroxydodecanoyl-CoA ⇌ H+ + NADH + 3-Oxododecanoyl-CoA  (cytosol)
   Genes: gnl_DSMZ_unitig_0_quiver_consensus_2001733_2003865 or gnl_DSMZ_unitig_0_quiver_consensus_2122759_2124903

13. (S)-Hydroxydecanoyl-CoA:NAD+ oxidoreductase, EC 1.1.1.35
   NAD + (S)-Hydroxydecanoyl-CoA ⇌ H+ + NADH + 3-Oxodecanoyl-CoA  (cytosol)
   Genes: gnl_DSMZ_unitig_0_quiver_consensus_2001733_2003865 or gnl_DSMZ_unitig_0_quiver_consensus_2122759_2124903

14. (S)-Hydroxydecanoyl-CoA hydro-lyase, EC 4.2.1.74
   (S)-Hydroxydecanoyl-CoA ⇌ H2O + (2E)-Decenoyl-CoA  (cytosol)
   Genes: gnl_DSMZ_unitig_0_quiver_consensus_2001733_2003865 or gnl_DSMZ_unitig_0_quiver_consensus_2122759_2124903

15. (S)-Hydroxyoctanoyl-CoA:NAD+ oxidoreductase, EC 1.1.1.35
   NAD + (S)-Hydroxyoctanoyl-CoA ⇌ H+ + NADH + 3-Oxooctanoyl-CoA  (cytosol)
   Genes: gnl_DSMZ_unitig_0_quiver_consensus_2001733_2003865 or gnl_DSMZ_unitig_0_quiver_consensus_2122759_2124903

16. (S)-Hydroxyoctanoyl-CoA hydro-lyase, EC 4.2.1.74
   (S)-Hydroxyoctanoyl-CoA ⇌ H2O + (2E)-Octenoyl-CoA  (cytosol)
   Genes: gnl_DSMZ_unitig_0_quiver_consensus_2001733_2003865 or gnl_DSMZ_unitig_0_quiver_consensus_2122759_2124903

17. (S)-Hydroxyhexanoyl-CoA hydro-lyase, EC 4.2.1.74
   (S)-Hydroxyhexanoyl-CoA ⇌ H2O + (2E)-Hexenoyl-CoA  (cytosol)
   Genes: gnl_DSMZ_unitig_0_quiver_consensus_2001733_2003865 or gnl_DSMZ_unitig_0_quiver_consensus_2122759_2124903

18. trans-2-hexenoyl-CoA  reductase (NAD+), EC 1.3.1.44
   H+ + NADH + (2E)-Hexenoyl-CoA → NAD + Hexanoyl-CoA  (cytosol)
   Genes: gnl_DSMZ_unitig_0_quiver_consensus_2883828_2885018

19. 3alpha,7alpha,24-trihydroxy-5beta-cholestanoyl-CoA:NAD+ oxidoreductase, EC 1.1.1.35
   NAD + 3alpha,7alpha,24-Trihydroxy-5beta-cholestanoyl-CoA ⇌ H+ + NADH + 3alpha,7alpha-Dihydroxy-5beta-24-oxocholestanoyl-CoA  (cytosol)
   Genes: gnl_DSMZ_unitig_0_quiver_consensus_2001733_2003865 or gnl_DSMZ_unitig_0_quiver_consensus_2122759_2124903

20. 3alpha,7alpha,12alpha,24-tetrahydroxy-5beta-cholestanoyl-CoA:NAD+ oxidoreductase, EC 1.1.1.35
   NAD + 3alpha,7alpha,12alpha,24-Tetrahydroxy-5beta-cholestanoyl-CoA ⇌ H+ + NADH + 3alpha,7alpha,12alpha-Trihydroxy-5beta-24-oxocholestanoyl-CoA  (cytosol)
   Genes: gnl_DSMZ_unitig_0_quiver_consensus_2001733_2003865 or gnl_DSMZ_unitig_0_quiver_consensus_2122759_2124903

21. 3alpha,7alpha,12alpha,24-tetrahydroxy-5beta-cholestanoyl-CoA:NAD+ oxidoreductase, EC 1.1.1.35
   NAD + (24R,25R)-3alpha,7alpha,12alpha,24-Tetrahydroxy-5beta-cholestan-26- oyl-CoA ⇌ H+ + NADH + 3alpha,7alpha,12alpha-Trihydroxy-5beta-24-oxocholestanoyl-CoA  (cytosol)
   Genes: gnl_DSMZ_unitig_0_quiver_consensus_2001733_2003865 or gnl_DSMZ_unitig_0_quiver_consensus_2122759_2124903

22. (3S)-3-Hydroxyacyl-CoA:NAD+ oxidoreductase, EC 1.1.1.35
   NAD + (Hydroxymethylphenyl)succinyl-CoA ⇌ H+ + NADH + Benzoylsuccinyl-CoA  (cytosol)
   Genes: gnl_DSMZ_unitig_0_quiver_consensus_2001733_2003865 or gnl_DSMZ_unitig_0_quiver_consensus_2122759_2124903

23. (S)-3-hydroxyacyl-CoA:NAD+ oxidoreductase, EC 1.1.1.35
   H+ + NADH + 3-Oxoadipyl-CoA → NAD + (3S)-3-Hydroxyadipyl-CoA  (cytosol)
   Genes: gnl_DSMZ_unitig_0_quiver_consensus_2001733_2003865 or gnl_DSMZ_unitig_0_quiver_consensus_2122759_2124903

24. (3S)-3-Hydroxyacyl-CoA:NAD+ oxidoreductase, EC 1.1.1.35
   NAD + (S)-3-Hydroxyacyl-CoA ⇌ H+ + NADH + 3-Oxoacyl-CoA  (cytosol)
   Genes: gnl_DSMZ_unitig_0_quiver_consensus_2001733_2003865 or gnl_DSMZ_unitig_0_quiver_consensus_2122759_2124903

25. (3S)-3-Hydroxyacyl-CoA hydro-lyase, EC 4.2.1.74
   (S)-3-Hydroxyacyl-CoA ⇌ H2O + trans-2-Enoyl-CoA  (cytosol)
   Genes: gnl_DSMZ_unitig_0_quiver_consensus_2001733_2003865 or gnl_DSMZ_unitig_0_quiver_consensus_2122759_2124903

26. (S)-3-Hydroxytetradecanoyl-CoA:NAD+ oxidoreductase, EC 1.1.1.35
   H+ + NADH + 3-Oxotetradecanoyl-CoA → NAD + (S)-3-Hydroxytetradecanoyl-CoA  (cytosol)
   Genes: gnl_DSMZ_unitig_0_quiver_consensus_2001733_2003865 or gnl_DSMZ_unitig_0_quiver_consensus_2122759_2124903

27. (S)-3-Hydroxytetradecanoyl-CoA hydro-lyase, EC 4.2.1.74
   (S)-3-Hydroxytetradecanoyl-CoA ⇌ H2O + (2E)-Tetradecenoyl-CoA  (cytosol)
   Genes: gnl_DSMZ_unitig_0_quiver_consensus_2001733_2003865 or gnl_DSMZ_unitig_0_quiver_consensus_2122759_2124903

28. rxn07679, EC 4.2.1.74
   3-Hydroxy-OPC8-CoA ⇌ H2O + trans-2-Enoyl-OPC8-CoA  (cytosol)
   Genes: gnl_DSMZ_unitig_0_quiver_consensus_2001733_2003865 or gnl_DSMZ_unitig_0_quiver_consensus_2122759_2124903

29. rxn07680, EC 1.1.1.35
   NAD + 3-Hydroxy-OPC8-CoA ⇌ H+ + NADH + 3-Oxo-OPC8-CoA  (cytosol)
   Genes: gnl_DSMZ_unitig_0_quiver_consensus_2001733_2003865 or gnl_DSMZ_unitig_0_quiver_consensus_2122759_2124903

30. rxn07683, EC 4.2.1.74
   3-Hydroxy-OPC6-CoA ⇌ H2O + trans-2-Enoyl-OPC6-CoA  (cytosol)
   Genes: gnl_DSMZ_unitig_0_quiver_consensus_2001733_2003865 or gnl_DSMZ_unitig_0_quiver_consensus_2122759_2124903

31. rxn07684, EC 1.1.1.35
   NAD + 3-Hydroxy-OPC6-CoA ⇌ H+ + NADH + 3-Oxo-OPC6-CoA  (cytosol)
   Genes: gnl_DSMZ_unitig_0_quiver_consensus_2001733_2003865 or gnl_DSMZ_unitig_0_quiver_consensus_2122759_2124903

32. rxn07687, EC 4.2.1.74
   3-Hydroxy-OPC4-CoA ⇌ H2O + trans-2-Enoyl-OPC4-CoA  (cytosol)
   Genes: gnl_DSMZ_unitig_0_quiver_consensus_2001733_2003865 or gnl_DSMZ_unitig_0_quiver_consensus_2122759_2124903

33. rxn07688, EC 1.1.1.35
   NAD + 3-Hydroxy-OPC4-CoA ⇌ H+ + NADH + 3-Oxo-OPC4-CoA  (cytosol)
   Genes: gnl_DSMZ_unitig_0_quiver_consensus_2001733_2003865 or gnl_DSMZ_unitig_0_quiver_consensus_2122759_2124903

34. 3-hydroxy-5-methylhex-4-enoyl-CoA:NAD+ oxidoreductase, EC 1.1.1.35
   NAD + 3-Hydroxy-5-methylhex-4-enoyl-CoA ⇌ H+ + NADH + 5-Methyl-3-oxo-4-hexenoyl-CoA  (cytosol)
   Genes: gnl_DSMZ_unitig_0_quiver_consensus_2001733_2003865 or gnl_DSMZ_unitig_0_quiver_consensus_2122759_2124903

35. 3-hydroxyacyl-CoA dehydrogenase (3-oxooctadecanoyl-CoA), EC 1.1.1.35
   NAD + (S)-3-Hydroxyoctadecanoyl-CoA → H+ + NADH + 3-Oxostearoyl-CoA  (cytosol)
   Genes: gnl_DSMZ_unitig_0_quiver_consensus_2001733_2003865 or gnl_DSMZ_unitig_0_quiver_consensus_2122759_2124903

36. 3-Hydroxy-2-methylpropanoate:NAD+ oxidoreductase, EC 1.1.1.35
   NAD + (2R)-3-hydroxy-2-methylpropanoate ⇌ H+ + NADH + (2S)-2-methyl-3-oxopropanoate  (cytosol)
   Genes: gnl_DSMZ_unitig_0_quiver_consensus_2001733_2003865 or gnl_DSMZ_unitig_0_quiver_consensus_2122759_2124903 or gnl_DSMZ_unitig_0_quiver_consensus_841034_841906

37. trans-2-enoyl-CoA reductase (NAD+), EC 1.3.1.44
   H+ + NADH + 4-methylpent-2-enoyl-CoA → NAD + 4-methylpentanoyl-CoA  (cytosol)
   Genes: gnl_DSMZ_unitig_0_quiver_consensus_2883828_2885018

Genes: gnl_DSMZ_unitig_0_quiver_consensus_1513526_1514725, gnl_DSMZ_unitig_0_quiver_consensus_2000494_2001696, gnl_DSMZ_unitig_0_quiver_consensus_2124950_2126107, gnl_DSMZ_unitig_0_quiver_consensus_2321746_2320571, gnl_DSMZ_unitig_0_quiver_consensus_3199167_3200357, gnl_DSMZ_unitig_0_quiver_consensus_4998920_4997742, gnl_DSMZ_unitig_0_quiver_consensus_2883828_2885018, gnl_DSMZ_unitig_0_quiver_consensus_3199167_3200423, gnl_DSMZ_unitig_0_quiver_consensus_2001733_2003865, gnl_DSMZ_unitig_0_quiver_consensus_2122759_2124903, gnl_DSMZ_unitig_0_quiver_consensus_3618203_3617436, gnl_DSMZ_unitig_0_quiver_consensus_5261290_5261757, gnl_DSMZ_unitig_0_quiver_consensus_841034_841906